One subsystem of PlantCoreMetabolism v1.3.0 (cropsinsilico/tissue-specific-FBA-models), a genome-scale metabolic model of an organism or community that the file does not name: 3 reactions.

1. ACETYL-COA-CARBOXYLTRANSFER-RXN:Acetyl-CoA carboxylase, EC 6.4.1.2
   ACETYL-COA + 0.1 aATP + H2CO3 + 0.9 ATP → Pi + 0.8 ADP + 0.2 aADP + MALONYL-COA + 0.9 H+  (plastid)

2. MALONYL-COA-ACP-TRANSACYL-RXN:[Acyl-carrier protein] S-malonyltransferase, EC 2.3.1.39
   MALONYL-COA + ACP → MALONYL_ACP + CO-A  (plastid)

3. 2.3.1.180-RXN:Beta-ketoacyl-acyl-carrier-protein synthase III
   H+ + ACETYL-COA + MALONYL_ACP → Acetoacetyl_ACPs + CO-A + CARBON-DIOXIDE  (plastid)

Subsystem: fattyacidbiosynthesisinitiationI